Transport, periplasmatic in Escherichia coli DEC12A (part 4 of 5)
Subsystem of AGORA2 Escherichia coli DEC12A, a genome-scale metabolic model of Escherichia coli DEC12A, version 2.01. It holds 1153 reactions.

689. Glucuronate transport in via proton symport Ketoprofen Glucuronide, periplasmatic
   H+ [periplasm] + Ketoprofen Glucuronide [periplasm] -> H+ [cytosol] + Ketoprofen Glucuronide [cytosol]

690. beta-glucuronidase reaction product export Ketoprofen (2-(3-Benzoylphenyl)Propionic Acid), periplasmatic
   Ketoprofen (2-(3-Benzoylphenyl)Propionic Acid) [cytosol] -> Ketoprofen (2-(3-Benzoylphenyl)Propionic Acid) [periplasm]

691. Ketoprofen (2-(3-Benzoylphenyl)Propionic Acid) diffusion extracellular to periplasm
   Ketoprofen (2-(3-Benzoylphenyl)Propionic Acid) [extracellular space] <-> Ketoprofen (2-(3-Benzoylphenyl)Propionic Acid) [periplasm]

692. potassium diffusion extracellular to periplasm
   potassium [extracellular space] <-> potassium [periplasm]

693. potassium transport via uniport reversible (facilitated diffusion), periplasmatic
   potassium [periplasm] <-> potassium [cytosol]

694. potassium proton antiporter irreversible, periplasmatic
   H+ [periplasm] + potassium [cytosol] -> H+ [cytosol] + potassium [periplasm]

695. Lactulose diffusion extracellular to periplasm
   Lactulose [extracellular space] <-> Lactulose [periplasm]

696. Lactulose transport via proton symport, periplasmatic
   H+ [periplasm] + Lactulose [periplasm] <-> H+ [cytosol] + Lactulose [cytosol]

697. D-lactate diffusion extracellular to periplasm
   D-lactate [extracellular space] <-> D-lactate [periplasm]

698. D-Lactate Transport via Proton Symport, periplasmatic
   H+ [periplasm] + D-lactate [periplasm] <-> H+ [cytosol] + D-lactate [cytosol]

699. L-lactate diffusion extracellular to periplasm
   L-lactate [extracellular space] <-> L-lactate [periplasm]

700. L-Lactate Reversible Transport via Proton Symport, periplasmatic
   H+ [periplasm] + L-lactate [periplasm] <-> H+ [cytosol] + L-lactate [cytosol]

701. Lactose diffusion extracellular to periplasm
   Lactose [extracellular space] <-> Lactose [periplasm]

702. lactose transport via ABC system (import), periplasmatic
   ATP [cytosol] + H2O [cytosol] + Lactose [periplasm] -> ADP [cytosol] + H+ [cytosol] + Lactose [cytosol] + phosphate [cytosol]

703. Lactose transport via proton symport, periplasmatic
   H+ [periplasm] + Lactose [periplasm] <-> H+ [cytosol] + Lactose [cytosol]

704. L-cysteate(1-) diffusion extracellular to periplasm
   L-cysteate(1-) [extracellular space] <-> L-cysteate(1-) [periplasm]

705. L-cysteate transport via ABC system, periplasmatic
   L-cysteate(1-) [periplasm] + ATP [cytosol] + H2O [cytosol] -> L-cysteate(1-) [cytosol] + ADP [cytosol] + H+ [cytosol] + phosphate [cytosol]

706. L-leucine diffusion extracellular to periplasm
   L-leucine [extracellular space] <-> L-leucine [periplasm]

707. L-leucine transport via ABC system, periplasmatic
   ATP [cytosol] + H2O [cytosol] + L-leucine [periplasm] -> ADP [cytosol] + H+ [cytosol] + L-leucine [cytosol] + phosphate [cytosol]

708. L-leucine reversible transport via proton symport, periplasmatic
   H+ [periplasm] + L-leucine [periplasm] <-> H+ [cytosol] + L-leucine [cytosol]

709. beta-glucuronidase reaction product export Losartan-E3174/ losartan-M6, periplasmatic
   Losartan-E3174/ losartan-M6 [cytosol] -> Losartan-E3174/ losartan-M6 [periplasm]

710. Losartan-E3174/ losartan-M6 diffusion extracellular to periplasm
   Losartan-E3174/ losartan-M6 [extracellular space] <-> Losartan-E3174/ losartan-M6 [periplasm]

711. Losartan-N1-glucuronide diffusion extracellular to periplasm
   Losartan-N1-glucuronide [extracellular space] <-> Losartan-N1-glucuronide [periplasm]

712. Glucuronate transport in via proton symport Losartan-N1-glucuronide, periplasmatic
   H+ [periplasm] + Losartan-N1-glucuronide [periplasm] -> H+ [cytosol] + Losartan-N1-glucuronide [cytosol]

713. Losartan-M4 (glucuronide derivative) diffusion extracellular to periplasm
   Losartan-M4 (glucuronide derivative) [extracellular space] <-> Losartan-M4 (glucuronide derivative) [periplasm]

714. Glucuronate transport in via proton symport Losartan-M4 (glucuronide derivative), periplasmatic
   H+ [periplasm] + Losartan-M4 (glucuronide derivative) [periplasm] -> H+ [cytosol] + Losartan-M4 (glucuronide derivative) [cytosol]

715. Losartan-N2-glucuronide / Losartan-M7 diffusion extracellular to periplasm
   Losartan-N2-glucuronide / Losartan-M7 [extracellular space] <-> Losartan-N2-glucuronide / Losartan-M7 [periplasm]

716. Glucuronate transport in via proton symport Losartan-N2-glucuronide / Losartan-M7, periplasmatic
   H+ [periplasm] + Losartan-N2-glucuronide / Losartan-M7 [periplasm] -> H+ [cytosol] + Losartan-N2-glucuronide / Losartan-M7 [cytosol]

717. beta-glucuronidase reaction product export Losartan, periplasmatic
   Losartan [cytosol] -> Losartan [periplasm]

718. Losartan diffusion extracellular to periplasm
   Losartan [extracellular space] <-> Losartan [periplasm]

719. Glycodeoxycholic Acid diffusion extracellular to periplasm
   Glycodeoxycholic Acid [extracellular space] <-> Glycodeoxycholic Acid [periplasm]

720. Maltohexaose diffusion extracellular to periplasm
   Maltohexaose [extracellular space] <-> Maltohexaose [periplasm]

721. maltohexaose transport via ABC system, periplasmatic
   ATP [cytosol] + H2O [cytosol] + Maltohexaose [periplasm] -> ADP [cytosol] + H+ [cytosol] + Maltohexaose [cytosol] + phosphate [cytosol]

722. maltotriose diffusion extracellular to periplasm
   maltotriose [extracellular space] <-> maltotriose [periplasm]

723. Maltotriose transport via ABC system, periplasmatic, EC 3.6.3
   ATP [cytosol] + H2O [cytosol] + maltotriose [periplasm] -> ADP [cytosol] + H+ [cytosol] + maltotriose [cytosol] + phosphate [cytosol]

724. Maltose diffusion extracellular to periplasm
   Maltose [extracellular space] <-> Maltose [periplasm]

725. maltose transport via ABC system, periplasmatic, EC 3.6.3.19
   ATP [cytosol] + H2O [cytosol] + Maltose [periplasm] -> ADP [cytosol] + H+ [cytosol] + Maltose [cytosol] + phosphate [cytosol]

726. maltose transport via PEP:Pyr PTS, periplasmatic
   Maltose [periplasm] + Phosphoenolpyruvate [cytosol] -> Maltose 6-phosphate [cytosol] + Pyruvate [cytosol]

727. (S)-malate(2-) diffusion extracellular to periplasm
   L-malate [extracellular space] <-> L-malate [periplasm]

728. Malate transport via proton symport (2 H), periplasmatic
   2 H+ [periplasm] + L-malate [periplasm] -> 2 H+ [cytosol] + L-malate [cytosol]

729. L-malate reversible transport via proton symport, periplasmatic
   H+ [periplasm] + L-malate [periplasm] <-> H+ [cytosol] + L-malate [cytosol]

730. D-Mannose 6-phosphate diffusion extracellular to periplasm
   D-Mannose 6-phosphate [extracellular space] <-> D-Mannose 6-phosphate [periplasm]

731. Mannose-6-phosphate transport via phosphate antiport, periplasmatic
   D-Mannose 6-phosphate [periplasm] + 2 phosphate [cytosol] -> D-Mannose 6-phosphate [cytosol] + 2 phosphate [periplasm]

732. mannotriose (beta-1,4) diffusion extracellular to periplasm
   mannotriose (beta-1,4) [extracellular space] <-> mannotriose (beta-1,4) [periplasm]

733. mannotriose transport via ABC transporter, periplasmatic
   ATP [cytosol] + H2O [cytosol] + mannotriose (beta-1,4) [periplasm] -> ADP [cytosol] + H+ [cytosol] + mannotriose (beta-1,4) [cytosol] + phosphate [cytosol]

734. D-Mannose diffusion extracellular to periplasm
   D-Mannose [extracellular space] <-> D-Mannose [periplasm]

735. mannose transport via ABC transporter, periplasmatic
   ATP [cytosol] + H2O [cytosol] + D-Mannose [periplasm] -> ADP [cytosol] + H+ [cytosol] + D-Mannose [cytosol] + phosphate [cytosol]

736. D-mannose transport via PEP:Pyr PTS, periplasmatic
   D-Mannose [periplasm] + Phosphoenolpyruvate [cytosol] -> D-Mannose 6-phosphate [cytosol] + Pyruvate [cytosol]

737. Midazolam-Glucuronide diffusion extracellular to periplasm
   Midazolam-Glucuronide [extracellular space] <-> Midazolam-Glucuronide [periplasm]

738. Glucuronate transport in via proton symport Midazolam-glucuronide, periplasmatic
   H+ [periplasm] + Midazolam-Glucuronide [periplasm] -> H+ [cytosol] + Midazolam-Glucuronide [cytosol]

739. Midazolam Glucuronide diffusion extracellular to periplasm
   Midazolam Glucuronide [extracellular space] <-> Midazolam Glucuronide [periplasm]

740. Glucuronate transport in via proton symport Midazolam Glucuronide, periplasmatic
   H+ [periplasm] + Midazolam Glucuronide [periplasm] -> H+ [cytosol] + Midazolam Glucuronide [cytosol]

741. beta-glucuronidase reaction product export Midazolam, periplasmatic
   Midazolam [cytosol] -> Midazolam [periplasm]

742. Midazolam diffusion extracellular to periplasm
   Midazolam [extracellular space] <-> Midazolam [periplasm]

743. Melibiose diffusion extracellular to periplasm
   Melibiose [extracellular space] <-> Melibiose [periplasm]

744. Melibiose transport in via symport, reversible, periplasmatic
   H+ [periplasm] + Melibiose [periplasm] <-> H+ [cytosol] + Melibiose [cytosol]

745. methanol diffusion extracellular to periplasm
   methanol [extracellular space] <-> methanol [periplasm]

746. Methanol Diffusion, periplasmatic
   methanol [periplasm] <-> methanol [cytosol]

747. L-methionyl-L-alanine diffusion extracellular to periplasm
   L-methionyl-L-alanine [extracellular space] <-> L-methionyl-L-alanine [periplasm]

748. L-methionyl-L-alanine transport via ABC system, periplasmatic
   ATP [cytosol] + H2O [cytosol] + L-methionyl-L-alanine [periplasm] -> ADP [cytosol] + H+ [cytosol] + L-methionyl-L-alanine [cytosol] + phosphate [cytosol]

749. L-methionine-R-sulfoxide diffusion extracellular to periplasm
   L-methionine-R-sulfoxide [extracellular space] <-> L-methionine-R-sulfoxide [periplasm]

750. L-methionine R-oxide transport via ABC system, periplasmatic
   ATP [cytosol] + H2O [cytosol] + L-methionine-R-sulfoxide [periplasm] -> ADP [cytosol] + H+ [cytosol] + L-methionine-R-sulfoxide [cytosol] + phosphate [cytosol]

751. L-Methionine Sulfoxide diffusion extracellular to periplasm
   L-Methionine Sulfoxide [extracellular space] <-> L-Methionine Sulfoxide [periplasm]

752. L-methionine S-oxide transport via ABC system, periplasmatic
   ATP [cytosol] + H2O [cytosol] + L-Methionine Sulfoxide [periplasm] -> ADP [cytosol] + H+ [cytosol] + L-Methionine Sulfoxide [cytosol] + phosphate [cytosol]

753. D-Methionine diffusion extracellular to periplasm
   D-Methionine [extracellular space] <-> D-Methionine [periplasm]

754. D-methionine transport via ABC system, periplasmatic
   ATP [cytosol] + H2O [cytosol] + D-Methionine [periplasm] -> ADP [cytosol] + H+ [cytosol] + D-Methionine [cytosol] + phosphate [cytosol]

755. L-methionine diffusion extracellular to periplasm
   L-methionine [extracellular space] <-> L-methionine [periplasm]

756. magnesium diffusion extracellular to periplasm
   magnesium [extracellular space] <-> magnesium [periplasm]

757. magnesium transport via ABC system, periplasmatic
   ATP [cytosol] + H2O [cytosol] + magnesium [periplasm] -> ADP [cytosol] + H+ [cytosol] + magnesium [cytosol] + phosphate [cytosol]

758. magnesium transport in/out via permease (no H+), periplasmatic
   magnesium [cytosol] <-> magnesium [periplasm]

759. Misonidazole Glucuronide diffusion extracellular to periplasm
   Misonidazole Glucuronide [extracellular space] <-> Misonidazole Glucuronide [periplasm]

760. Glucuronate transport in via proton symport Misonidazole Glucuronide, periplasmatic
   H+ [periplasm] + Misonidazole Glucuronide [periplasm] -> H+ [cytosol] + Misonidazole Glucuronide [cytosol]

761. beta-glucuronidase reaction product export Misonidazole, periplasmatic
   Misonidazole [cytosol] -> Misonidazole [periplasm]

762. Misonidazole diffusion extracellular to periplasm
   Misonidazole [extracellular space] <-> Misonidazole [periplasm]

763. Menaquinone Secretion/ Uptake (Menaquinone 8), periplasmatic
   Menaquinone 8 [cytosol] <-> Menaquinone 8 [periplasm]

764. Menaquinone 8 diffusion extracellular to periplasm
   Menaquinone 8 [extracellular space] <-> Menaquinone 8 [periplasm]

765. Mn2+ diffusion extracellular to periplasm
   Mn2+ [extracellular space] <-> Mn2+ [periplasm]

766. manganese transport in via proton symport, periplasmatic
   H+ [periplasm] + Mn2+ [periplasm] -> H+ [cytosol] + Mn2+ [cytosol]

767. D-Mannitol diffusion extracellular to periplasm
   D-Mannitol [extracellular space] <-> D-Mannitol [periplasm]

768. mannitol transport via PEP:Pyr PTS, periplasmatic
   D-Mannitol [periplasm] + Phosphoenolpyruvate [cytosol] -> D-Mannitol 1-phosphate [cytosol] + Pyruvate [cytosol]

769. 3-(n-Morpholino)Propanesulfonic Acid diffusion extracellular to periplasm
   3-(n-Morpholino)Propanesulfonic Acid [extracellular space] <-> 3-(n-Morpholino)Propanesulfonic Acid [periplasm]

770. MOPS transport via ABC system, periplasmatic
   ATP [cytosol] + H2O [cytosol] + 3-(n-Morpholino)Propanesulfonic Acid [periplasm] -> ADP [cytosol] + H+ [cytosol] + 3-(n-Morpholino)Propanesulfonic Acid [cytosol] + phosphate [cytosol]

771. Menaquinone 7 secretion, periplasmatic
   Menaquinone 7 [cytosol] -> Menaquinone 7 [periplasm]

772. Menaquinone 7 diffusion extracellular to periplasm
   Menaquinone 7 [extracellular space] <-> Menaquinone 7 [periplasm]

773. Morphine 3-Glucuronide diffusion extracellular to periplasm
   Morphine 3-Glucuronide [extracellular space] <-> Morphine 3-Glucuronide [periplasm]

774. Glucuronate transport in via proton symport Morphine 3-Glucuronide, periplasmatic
   H+ [periplasm] + Morphine 3-Glucuronide [periplasm] -> H+ [cytosol] + Morphine 3-Glucuronide [cytosol]

775. Morphine 6-Glucuronide diffusion extracellular to periplasm
   Morphine 6-Glucuronide [extracellular space] <-> Morphine 6-Glucuronide [periplasm]

776. Glucuronate transport in via proton symport Morphine 6-Glucuronide, periplasmatic
   H+ [periplasm] + Morphine 6-Glucuronide [periplasm] -> H+ [cytosol] + Morphine 6-Glucuronide [cytosol]

777. beta-glucuronidase reaction product export Morphine, periplasmatic
   Morphine [cytosol] -> Morphine [periplasm]

778. Morphine diffusion extracellular to periplasm
   Morphine [extracellular space] <-> Morphine [periplasm]

779. methanesulfonate diffusion extracellular to periplasm
   methanesulfonate [extracellular space] <-> methanesulfonate [periplasm]

780. methanesulfonate transport via ABC system (periplasm), periplasmatic
   ATP [cytosol] + H2O [cytosol] + methanesulfonate [periplasm] -> ADP [cytosol] + H+ [cytosol] + methanesulfonate [cytosol] + phosphate [cytosol]

781. Transport of Thf, Extracellular , periplasmatic
   5-Methyltetrahydrofolate [cytosol] -> 5-Methyltetrahydrofolate [periplasm]

782. Metronidazole Beta-D-Glucuronide diffusion extracellular to periplasm
   Metronidazole Beta-D-Glucuronide [extracellular space] <-> Metronidazole Beta-D-Glucuronide [periplasm]

783. Glucuronate transport in via proton symport Metronidazole Beta-D-Glucuronide, periplasmatic
   H+ [periplasm] + Metronidazole Beta-D-Glucuronide [periplasm] -> H+ [cytosol] + Metronidazole Beta-D-Glucuronide [cytosol]

784. beta-glucuronidase reaction product export Metronidazole, periplasmatic
   Metronidazole [cytosol] -> Metronidazole [periplasm]

785. Metronidazole diffusion extracellular to periplasm
   Metronidazole [extracellular space] <-> Metronidazole [periplasm]

786. Sodium diffusion extracellular to periplasm
   Sodium [extracellular space] <-> Sodium [periplasm]

787. Nicotinic acid transport by proton symport reversible, periplasmatic
   H+ [cytosol] + Nicotinate [cytosol] <-> H+ [periplasm] + Nicotinate [periplasm]

788. Nicotinate diffusion extracellular to periplasm
   Nicotinate [extracellular space] <-> Nicotinate [periplasm]

789. Sodium Proton Antiporter (H:Na Is 1:1), periplasmatic
   H+ [periplasm] + Sodium [cytosol] <-> H+ [cytosol] + Sodium [periplasm]

790. Nicotinamide transport by proton symport reversible, periplasmatic
   H+ [cytosol] + Nicotinamide [cytosol] <-> H+ [periplasm] + Nicotinamide [periplasm]

791. Nicotinamide diffusion extracellular to periplasm
   Nicotinamide [extracellular space] <-> Nicotinamide [periplasm]

792. Nitrosochloramphenicol diffusion extracellular to periplasm
   Nitrosochloramphenicol [extracellular space] <-> Nitrosochloramphenicol [periplasm]

793. Transport of Ammonium ion, periplasmatic
   Ammonium [periplasm] <-> Ammonium [cytosol]

794. Ammonium diffusion extracellular to periplasm
   Ammonium [extracellular space] <-> Ammonium [periplasm]

795. NMN diffusion extracellular to periplasm
   NMN [extracellular space] <-> NMN [periplasm]

796. NMN permease, periplasmatic
   NMN [periplasm] -> NMN [cytosol]

797. Nitrite diffusion extracellular to periplasm
   Nitrite [extracellular space] <-> Nitrite [periplasm]

798. nitrite transport in via proton symport, irreversible, periplasmatic
   H+ [periplasm] + Nitrite [periplasm] -> H+ [cytosol] + Nitrite [cytosol]

799. nitrate transport in via nitrite antiport, periplasmatic
   Nitrite [cytosol] + Nitrate [periplasm] -> Nitrite [periplasm] + Nitrate [cytosol]

800. Nitrate diffusion extracellular to periplasm
   Nitrate [extracellular space] <-> Nitrate [periplasm]

801. nitrate transport via ABC system, periplasmatic, EC 3.6.3.26
   ATP [cytosol] + H2O [cytosol] + Nitrate [periplasm] -> ADP [cytosol] + H+ [cytosol] + Nitrate [cytosol] + phosphate [cytosol]

802. nitrate transport in via proton symport, periplasmatic
   H+ [periplasm] + Nitrate [periplasm] -> H+ [cytosol] + Nitrate [cytosol]

803. Nisoldipine (M5) Glucuronide diffusion extracellular to periplasm
   Nisoldipine (M5) Glucuronide [extracellular space] <-> Nisoldipine (M5) Glucuronide [periplasm]

804. Glucuronate transport in via proton symport Nisoldipine (M5) Glucuronide, periplasmatic
   H+ [periplasm] + Nisoldipine (M5) Glucuronide [periplasm] -> H+ [cytosol] + Nisoldipine (M5) Glucuronide [cytosol]

805. beta-glucuronidase reaction product export Nisoldipine (M5), periplasmatic
   Nisoldipine (M5) [cytosol] -> Nisoldipine (M5) [periplasm]

806. Nisoldipine (M5) diffusion extracellular to periplasm
   Nisoldipine (M5) [extracellular space] <-> Nisoldipine (M5) [periplasm]

807. Norverapamil Glucuronide diffusion extracellular to periplasm
   Norverapamil Glucuronide [extracellular space] <-> Norverapamil Glucuronide [periplasm]

808. Glucuronate transport in via proton symport Norverapamil Glucuronide, periplasmatic
   H+ [periplasm] + Norverapamil Glucuronide [periplasm] -> H+ [cytosol] + Norverapamil Glucuronide [cytosol]

809. Norverapamil diffusion extracellular to periplasm
   Norverapamil [extracellular space] <-> Norverapamil [periplasm]

810. Nitrazepam, Benzalin, Neozepam diffusion extracellular to periplasm
   Nitrazepam, Benzalin, Neozepam [extracellular space] <-> Nitrazepam, Benzalin, Neozepam [periplasm]

811. N-Hydroxylated Phenacetin Glucuronide diffusion extracellular to periplasm
   N-Hydroxylated Phenacetin Glucuronide [extracellular space] <-> N-Hydroxylated Phenacetin Glucuronide [periplasm]

812. Glucuronate transport in via proton symport N-Hydroxylated Phenacetin Glucuronide, periplasmatic
   N-Hydroxylated Phenacetin Glucuronide [periplasm] + H+ [periplasm] -> N-Hydroxylated Phenacetin Glucuronide [cytosol] + H+ [cytosol]

813. beta-glucuronidase reaction product export N-Hydroxylated Phenacetin, periplasmatic
   N-Hydroxylated Phenacetin [cytosol] -> N-Hydroxylated Phenacetin [periplasm]

814. N-Hydroxylated Phenacetin diffusion extracellular to periplasm
   N-Hydroxylated Phenacetin [extracellular space] <-> N-Hydroxylated Phenacetin [periplasm]

815. O2 transport in via diffusion, periplasmatic
   O2 [periplasm] -> O2 [cytosol]

816. O2 diffusion extracellular to periplasm
   O2 [extracellular space] <-> O2 [periplasm]

817. octadecanoate (n-C18:0) diffusion extracellular to periplasm
   octadecanoate (n-C18:0) [extracellular space] <-> octadecanoate (n-C18:0) [periplasm]

818. Octadecanoate transport via proton symport, periplasmatic
   H+ [periplasm] + octadecanoate (n-C18:0) [periplasm] -> H+ [cytosol] + octadecanoate (n-C18:0) [cytosol]

819. O-Desmethylepigalantamine Glucuronide diffusion extracellular to periplasm
   O-Desmethylepigalantamine Glucuronide [extracellular space] <-> O-Desmethylepigalantamine Glucuronide [periplasm]

820. Glucuronate transport in via proton symport O-Desmethylepigalantamine Glucuronide, periplasmatic
   H+ [periplasm] + O-Desmethylepigalantamine Glucuronide [periplasm] -> H+ [cytosol] + O-Desmethylepigalantamine Glucuronide [cytosol]

821. beta-glucuronidase reaction product export O-Desmethylepigalantamine, periplasmatic
   O-Desmethylepigalantamine [cytosol] -> O-Desmethylepigalantamine [periplasm]

822. O-Desmethylepigalantamine diffusion extracellular to periplasm
   O-Desmethylepigalantamine [extracellular space] <-> O-Desmethylepigalantamine [periplasm]

823. O-Desmethylgalantamine Glucuronide diffusion extracellular to periplasm
   O-Desmethylgalantamine Glucuronide [extracellular space] <-> O-Desmethylgalantamine Glucuronide [periplasm]

824. Glucuronate transport in via proton symport O-Desmethylgalantamine Glucuronide, periplasmatic
   H+ [periplasm] + O-Desmethylgalantamine Glucuronide [periplasm] -> H+ [cytosol] + O-Desmethylgalantamine Glucuronide [cytosol]

825. beta-glucuronidase reaction product export O-Desmethylgalantamine, periplasmatic
   O-Desmethylgalantamine [cytosol] -> O-Desmethylgalantamine [periplasm]

826. O-Desmethylgalantamine diffusion extracellular to periplasm
   O-Desmethylgalantamine [extracellular space] <-> O-Desmethylgalantamine [periplasm]

827. Etravarine Monohydroxylated Glucuronide (M7) diffusion extracellular to periplasm
   Etravarine Monohydroxylated Glucuronide (M7) [extracellular space] <-> Etravarine Monohydroxylated Glucuronide (M7) [periplasm]

828. Glucuronate transport in via proton symport Etravarine Monohydroxylated Glucuronide (M7), periplasmatic
   H+ [periplasm] + Etravarine Monohydroxylated Glucuronide (M7) [periplasm] -> H+ [cytosol] + Etravarine Monohydroxylated Glucuronide (M7) [cytosol]

829. beta-glucuronidase reaction product export Etravarine Monohydroxylated (M1  M2  M3), periplasmatic
   Etravarine Monohydroxylated (M1, M2, M3) [cytosol] -> Etravarine Monohydroxylated (M1, M2, M3) [periplasm]

830. Etravarine Monohydroxylated (M1, M2, M3) diffusion extracellular to periplasm
   Etravarine Monohydroxylated (M1, M2, M3) [extracellular space] <-> Etravarine Monohydroxylated (M1, M2, M3) [periplasm]

831. Phenobarbital O-Glucuronide diffusion extracellular to periplasm
   Phenobarbital O-Glucuronide [extracellular space] <-> Phenobarbital O-Glucuronide [periplasm]

832. Glucuronate transport in via proton symport Phenobarbital O-Glucuronide, periplasmatic
   H+ [periplasm] + Phenobarbital O-Glucuronide [periplasm] -> H+ [cytosol] + Phenobarbital O-Glucuronide [cytosol]

833. beta-glucuronidase reaction product export P-Hydroxyphenobarbital, periplasmatic
   P-Hydroxyphenobarbital [cytosol] -> P-Hydroxyphenobarbital [periplasm]

834. P-Hydroxyphenobarbital diffusion extracellular to periplasm
   P-Hydroxyphenobarbital [extracellular space] <-> P-Hydroxyphenobarbital [periplasm]

835. Oxalate secretion by diffusion, periplasmatic
   oxalate(2-) [cytosol] -> oxalate(2-) [periplasm]

836. oxalate(2-) diffusion extracellular to periplasm
   oxalate(2-) [extracellular space] <-> oxalate(2-) [periplasm]

837. phenylacetate diffusion extracellular to periplasm
   phenylacetate [extracellular space] <-> phenylacetate [periplasm]

838. phenylacetate transport in via proton symporter, periplasmatic
   H+ [periplasm] + phenylacetate [periplasm] <-> H+ [cytosol] + phenylacetate [cytosol]

839. Lead diffusion extracellular to periplasm
   Lead [extracellular space] <-> Lead [periplasm]

840. Lead (Pb+2) ABC transporter, periplasmatic
   ATP [cytosol] + H2O [cytosol] + Lead [cytosol] -> ADP [cytosol] + H+ [cytosol] + Lead [periplasm] + phosphate [cytosol]

841. p-Cresol diffusion extracellular to periplasm
   p-Cresol [extracellular space] <-> p-Cresol [periplasm]

842. p-cresol transport via proton symport, periplasmatic
   H+ [periplasm] + p-Cresol [periplasm] <-> H+ [cytosol] + p-Cresol [cytosol]

843. Protoheme diffusion extracellular to periplasm
   Protoheme [extracellular space] <-> Protoheme [periplasm]

844. Heme transport via ABC system, periplasmatic
   ATP [cytosol] + H2O [cytosol] + Protoheme [periplasm] -> ADP [cytosol] + H+ [cytosol] + Protoheme [cytosol] + phosphate [cytosol]

845. L-phenylalanine diffusion extracellular to periplasm
   L-phenylalanine [extracellular space] <-> L-phenylalanine [periplasm]

846. L-phenylalanine transport via proton symport, periplasmatic
   H+ [periplasm] + L-phenylalanine [periplasm] -> H+ [cytosol] + L-phenylalanine [cytosol]

847. Transport of L-Phenylalanine  via Diffusion, periplasmatic
   L-phenylalanine [periplasm] <-> L-phenylalanine [cytosol]

848. 3-(3-Hydroxyphenyl)Propionate Glucuronide diffusion extracellular to periplasm
   3-(3-Hydroxyphenyl)Propionate Glucuronide [extracellular space] <-> 3-(3-Hydroxyphenyl)Propionate Glucuronide [periplasm]

849. Glucuronate transport in via proton symport 3-(3-Hydroxyphenyl)Propionate Glucuronide, periplasmatic
   H+ [periplasm] + 3-(3-Hydroxyphenyl)Propionate Glucuronide [periplasm] -> H+ [cytosol] + 3-(3-Hydroxyphenyl)Propionate Glucuronide [cytosol]

850. beta-glucuronidase reaction product export 3-(3-hydroxyphenyl)propionate, periplasmatic
   p-hydroxyphenylpropionic acid [cytosol] -> p-hydroxyphenylpropionic acid [periplasm]

851. p-hydroxyphenylpropionic acid diffusion extracellular to periplasm
   p-hydroxyphenylpropionic acid [extracellular space] <-> p-hydroxyphenylpropionic acid [periplasm]

852. Phenacetin Glucuronide diffusion extracellular to periplasm
   Phenacetin Glucuronide [extracellular space] <-> Phenacetin Glucuronide [periplasm]

853. Glucuronate transport in via proton symport Phenacetin Glucuronide, periplasmatic
   H+ [periplasm] + Phenacetin Glucuronide [periplasm] -> H+ [cytosol] + Phenacetin Glucuronide [cytosol]

854. Pimelate diffusion extracellular to periplasm
   Pimelate [extracellular space] <-> Pimelate [periplasm]

855. pimelate transport via diffusion, reversible, periplasmatic
   Pimelate [periplasm] <-> Pimelate [cytosol]

856. phosphate transport via ABC system, periplasmatic
   ATP [cytosol] + H2O [cytosol] + phosphate [periplasm] -> ADP [cytosol] + H+ [cytosol] + 2 phosphate [cytosol]

857. PIt6b irreversible, periplasmatic
   H+ [periplasm] + phosphate [periplasm] -> H+ [cytosol] + phosphate [cytosol]

858. PIt7ir, periplasmatic
   3 Sodium [periplasm] + phosphate [periplasm] -> 3 Sodium [cytosol] + phosphate [cytosol]

859. hydrogenphosphate diffusion extracellular to periplasm
   phosphate [extracellular space] <-> phosphate [periplasm]

860. (R)-Pantothenate diffusion extracellular to periplasm
   (R)-Pantothenate [extracellular space] <-> (R)-Pantothenate [periplasm]

861. Pantothenate sodium symporter, periplasmatic
   Sodium [periplasm] + (R)-Pantothenate [periplasm] -> Sodium [cytosol] + (R)-Pantothenate [cytosol]

862. Propionate transport via proton symport reversible, periplasmatic
   H+ [cytosol] + Propionate [cytosol] <-> H+ [periplasm] + Propionate [periplasm]

863. propionate diffusion extracellular to periplasm
   Propionate [extracellular space] <-> Propionate [periplasm]

864. Diphosphate export via proton symport, periplasmatic
   H+ [cytosol] + Diphosphate [cytosol] -> H+ [periplasm] + Diphosphate [periplasm]

865. Diphosphate diffusion extracellular to periplasm
   Diphosphate [extracellular space] <-> Diphosphate [periplasm]

866. Phenylpropanoate diffusion extracellular to periplasm
   Phenylpropanoate [extracellular space] <-> Phenylpropanoate [periplasm]

867. 3-phenylpropionate transport via proton symport, reversible, periplasmatic
   H+ [periplasm] + Phenylpropanoate [periplasm] <-> H+ [cytosol] + Phenylpropanoate [cytosol]

868. Probenecid Acyl Beta-D-Glucuronide diffusion extracellular to periplasm
   Probenecid Acyl Beta-D-Glucuronide [extracellular space] <-> Probenecid Acyl Beta-D-Glucuronide [periplasm]

869. Glucuronate transport in via proton symport Probenecid Acyl Beta-D-Glucuronide, periplasmatic
   H+ [periplasm] + Probenecid Acyl Beta-D-Glucuronide [periplasm] -> H+ [cytosol] + Probenecid Acyl Beta-D-Glucuronide [cytosol]

870. beta-glucuronidase reaction product export Probenecid, periplasmatic
   Probenecid [cytosol] -> Probenecid [periplasm]

871. Probenecid diffusion extracellular to periplasm
   Probenecid [extracellular space] <-> Probenecid [periplasm]

872. Prontosil Glucuronide diffusion extracellular to periplasm
   Prontosil Glucuronide [extracellular space] <-> Prontosil Glucuronide [periplasm]

873. Glucuronate transport in via proton symport Prontosil Glucuronide, periplasmatic
   H+ [periplasm] + Prontosil Glucuronide [periplasm] -> H+ [cytosol] + Prontosil Glucuronide [cytosol]

874. beta-glucuronidase reaction product export Prontosil, periplasmatic
   Prontosil [cytosol] -> Prontosil [periplasm]

875. Prontosil diffusion extracellular to periplasm
   Prontosil [extracellular space] <-> Prontosil [periplasm]

876. Propranolol Glucuronide diffusion extracellular to periplasm
   Propranolol Glucuronide [extracellular space] <-> Propranolol Glucuronide [periplasm]

877. Glucuronate transport in via proton symport Propranolol Glucuronide, periplasmatic
   H+ [periplasm] + Propranolol Glucuronide [periplasm] -> H+ [cytosol] + Propranolol Glucuronide [cytosol]

878. beta-glucuronidase reaction product export Propranolol, periplasmatic
   Propranolol [cytosol] -> Propranolol [periplasm]

879. Propranolol diffusion extracellular to periplasm
   Propranolol [extracellular space] <-> Propranolol [periplasm]

880. L-proline diffusion extracellular to periplasm
   L-proline [extracellular space] <-> L-proline [periplasm]

881. Transport of Proline via Pat4, periplasmatic
   L-proline [periplasm] <-> L-proline [cytosol]

882. L-proline transport via ABC system, periplasmatic
   ATP [cytosol] + H2O [cytosol] + L-proline [periplasm] -> ADP [cytosol] + H+ [cytosol] + phosphate [cytosol] + L-proline [cytosol]

883. L proline transport in via proton symport, periplasmatic
   H+ [periplasm] + L-proline [periplasm] -> H+ [cytosol] + L-proline [cytosol]

884. Na+/Proline-L Symporter, periplasmatic
   Sodium [periplasm] + L-proline [periplasm] -> Sodium [cytosol] + L-proline [cytosol]

885. Paroxetine Mii Glucuronide diffusion extracellular to periplasm
   Paroxetine Mii Glucuronide [extracellular space] <-> Paroxetine Mii Glucuronide [periplasm]

886. Glucuronate transport in via proton symport Paroxetine Mii Glucuronide, periplasmatic
   H+ [periplasm] + Paroxetine Mii Glucuronide [periplasm] -> H+ [cytosol] + Paroxetine Mii Glucuronide [cytosol]

887. beta-glucuronidase reaction product export Paroxetine Mii, periplasmatic
   Paroxetine Mii [cytosol] -> Paroxetine Mii [periplasm]

888. Paroxetine Mii diffusion extracellular to periplasm
   Paroxetine Mii [extracellular space] <-> Paroxetine Mii [periplasm]

889. Paroxetine Mi Glucuronide diffusion extracellular to periplasm
   Paroxetine Mi Glucuronide [extracellular space] <-> Paroxetine Mi Glucuronide [periplasm]

890. Glucuronate transport in via proton symport Paroxetine Mi Glucuronide, periplasmatic
   H+ [periplasm] + Paroxetine Mi Glucuronide [periplasm] -> H+ [cytosol] + Paroxetine Mi Glucuronide [cytosol]

891. beta-glucuronidase reaction product export Paroxetine Mi, periplasmatic
   Paroxetine Mi [cytosol] -> Paroxetine Mi [periplasm]

892. Paroxetine Mi diffusion extracellular to periplasm
   Paroxetine Mi [extracellular space] <-> Paroxetine Mi [periplasm]

893. pitavastatin-glucuronide diffusion extracellular to periplasm
   pitavastatin-glucuronide [extracellular space] <-> pitavastatin-glucuronide [periplasm]

894. Glucuronate transport in via proton symport pitavastatin-glucuronide, periplasmatic
   H+ [periplasm] + pitavastatin-glucuronide [periplasm] -> H+ [cytosol] + pitavastatin-glucuronide [cytosol]

895. beta-glucuronidase reaction product export pitavastatin, periplasmatic
   pitavastatin [cytosol] -> pitavastatin [periplasm]

896. pitavastatin diffusion extracellular to periplasm
   pitavastatin [extracellular space] <-> pitavastatin [periplasm]

897. pravastatin glucuronide diffusion extracellular to periplasm
   pravastatin glucuronide [extracellular space] <-> pravastatin glucuronide [periplasm]

898. Glucuronate transport in via proton symport pravastatin glucuronide, periplasmatic
   H+ [periplasm] + pravastatin glucuronide [periplasm] -> H+ [cytosol] + pravastatin glucuronide [cytosol]

899. beta-glucuronidase reaction product export pravastatin, periplasmatic
   pravastatin [cytosol] -> pravastatin [periplasm]

900. pravastatin diffusion extracellular to periplasm
   pravastatin [extracellular space] <-> pravastatin [periplasm]

901. Pyridoxamine diffusion extracellular to periplasm
   Pyridoxamine [extracellular space] <-> Pyridoxamine [periplasm]

902. Pyridoxamine transport via ECF transporter, periplasmatic
   ATP [cytosol] + H2O [cytosol] + Pyridoxamine [periplasm] -> ADP [cytosol] + H+ [cytosol] + phosphate [cytosol] + Pyridoxamine [cytosol]

903. Pyridoxine diffusion extracellular to periplasm
   Pyridoxine [extracellular space] <-> Pyridoxine [periplasm]

904. Pyridoxine transport via ECF transporter, periplasmatic
   ATP [cytosol] + H2O [cytosol] + Pyridoxine [periplasm] -> ADP [cytosol] + H+ [cytosol] + phosphate [cytosol] + Pyridoxine [cytosol]

905. Pyridoxal diffusion extracellular to periplasm
   Pyridoxal [extracellular space] <-> Pyridoxal [periplasm]

906. Pyridoxal transport via ECF transporter, periplasmatic
   ATP [cytosol] + H2O [cytosol] + Pyridoxal [periplasm] -> ADP [cytosol] + H+ [cytosol] + phosphate [cytosol] + Pyridoxal [cytosol]

907. Lactam N-Glucuronide Of R406 diffusion extracellular to periplasm
   Lactam N-Glucuronide Of R406 [extracellular space] <-> Lactam N-Glucuronide Of R406 [periplasm]

908. Glucuronate transport in via proton symport Lactam N-Glucuronide Of R406, periplasmatic
   H+ [periplasm] + Lactam N-Glucuronide Of R406 [periplasm] -> H+ [cytosol] + Lactam N-Glucuronide Of R406 [cytosol]

909. beta-glucuronidase reaction product export R406, periplasmatic
   R406 [cytosol] -> R406 [periplasm]

910. R406 diffusion extracellular to periplasm
   R406 [extracellular space] <-> R406 [periplasm]

911. Glucuronide R529 diffusion extracellular to periplasm
   Glucuronide R529 [extracellular space] <-> Glucuronide R529 [periplasm]

912. Glucuronate transport in via proton symport Glucuronide R529, periplasmatic
   H+ [periplasm] + Glucuronide R529 [periplasm] -> H+ [cytosol] + Glucuronide R529 [cytosol]

913. beta-glucuronidase reaction product export R529, periplasmatic
   R529 [cytosol] -> R529 [periplasm]

914. R529 diffusion extracellular to periplasm
   R529 [extracellular space] <-> R529 [periplasm]

915. R788 (Fostamatinib) diffusion extracellular to periplasm
   R788 (Fostamatinib) [extracellular space] <-> R788 (Fostamatinib) [periplasm]

916. regorafenib-N-?î?Ö-glucuronide diffusion extracellular to periplasm
   regorafenib-N-ß-glucuronide [extracellular space] <-> regorafenib-N-ß-glucuronide [periplasm]

917. Glucuronate transport in via proton symport regorafenib-glucuronide, periplasmatic
   H+ [periplasm] + regorafenib-N-ß-glucuronide [periplasm] -> H+ [cytosol] + regorafenib-N-ß-glucuronide [cytosol]

918. beta-glucuronidase reaction product export regorafenib, periplasmatic
   Regorafenib [cytosol] -> Regorafenib [periplasm]

919. Regorafenib diffusion extracellular to periplasm
   Regorafenib [extracellular space] <-> Regorafenib [periplasm]

920. Repaglinide Acyl-Beta-D-Glucuronide diffusion extracellular to periplasm
   Repaglinide Acyl-Beta-D-Glucuronide [extracellular space] <-> Repaglinide Acyl-Beta-D-Glucuronide [periplasm]

921. Glucuronate transport in via proton symport Repaglinide Acyl-Beta-D-Glucuronide, periplasmatic
   H+ [periplasm] + Repaglinide Acyl-Beta-D-Glucuronide [periplasm] -> H+ [cytosol] + Repaglinide Acyl-Beta-D-Glucuronide [cytosol]

922. beta-glucuronidase reaction product export Repaglinide, periplasmatic
   Repaglinide [cytosol] -> Repaglinide [periplasm]

923. Repaglinide diffusion extracellular to periplasm
   Repaglinide [extracellular space] <-> Repaglinide [periplasm]

924. Riboflavin diffusion extracellular to periplasm
   Riboflavin [extracellular space] <-> Riboflavin [periplasm]

925. riboflavin transport in via proton symport reversible, periplasmatic
   H+ [periplasm] + Riboflavin [periplasm] <-> H+ [cytosol] + Riboflavin [cytosol]

926. D-ribose diffusion extracellular to periplasm
   D-ribose [extracellular space] <-> D-ribose [periplasm]

927. D-ribose transport via ABC system, periplasmatic, EC 3.6.3.17
   ATP [cytosol] + H2O [cytosol] + D-ribose [periplasm] -> ADP [cytosol] + H+ [cytosol] + phosphate [cytosol] + D-ribose [cytosol]

928. D-ribose transport out via ABC system, periplasmatic
   ATP [cytosol] + H2O [cytosol] + D-ribose [cytosol] -> ADP [cytosol] + H+ [cytosol] + phosphate [cytosol] + D-ribose [periplasm]

929. L-Rhamnose diffusion extracellular to periplasm
   L-Rhamnose [extracellular space] <-> L-Rhamnose [periplasm]

930. L-rhamnose transport via proton symport, periplasmatic
   H+ [periplasm] + L-Rhamnose [periplasm] <-> H+ [cytosol] + L-Rhamnose [cytosol]

931. SKF 104557 Carbamyl Glucuronide diffusion extracellular to periplasm
   SKF 104557 Carbamyl Glucuronide [extracellular space] <-> SKF 104557 Carbamyl Glucuronide [periplasm]

932. Glucuronate transport in via proton symport SKF 104557 Carbamyl Glucuronide, periplasmatic
   H+ [periplasm] + SKF 104557 Carbamyl Glucuronide [periplasm] -> H+ [cytosol] + SKF 104557 Carbamyl Glucuronide [cytosol]